mycolate biosynthesis in an organism or community that the file does not name
Subsystem of GCA_001729785.1 (dienerlab/2026_strain_course), a genome-scale metabolic model of an organism or community that the file does not name. It holds 88 reactions and 14 genes.

- H2O + Trehalose 6-phosphate => Phosphate + TRHL in the cytosol. Trehalose-6-phosphate phosphohydrolase (EC 3.1.3.12), encoded by CP017183_1_2656. KEGG R02778, R06228; MetaNetX MNXR104926.
- H+ + NADH + (2E)-Dodecenoyl-[acp] => NAD + Dodecanoyl-ACP in the cytosol. Dodecanoyl-[acyl-carrier protein]:malonyl-CoA C-acyltransferase(decarboxylating, oxoacyl- and enoyl-reducing) (EC 1.3.1.9), encoded by CP017183_1_2371 or CP017183_1_2543. KEGG R04724; MetaNetX MNXR109080.
- H+ + Dodecanoyl-ACP + Malonyl-acyl-carrierprotein- => CO2 + 3-oxotetradecanoyl-acp + ACP in the cytosol. dodecanoyl-[acyl-carrier-protein]:malonyl-[acyl-carrier-protein] C-acyltransferase (decarboxylating) (EC 2.3.1.179, 2.3.1.41), encoded by CP017183_1_1584 or CP017183_1_1588 or CP017183_1_2543 or CP017183_1_3008 or CP017183_1_4069 or CP017183_1_836. KEGG R04726; MetaNetX MNXR109082.
- NADP + HMA <=> H+ + NADPH + 3-oxotetradecanoyl-acp in the cytosol. (3R)-3-Hydroxytetradecanoyl-[acyl-carrier-protein]:NADP+ oxidoreductase (EC 1.1.1.100), encoded by CP017183_1_1586 or CP017183_1_2543 or CP017183_1_4068. KEGG R04566; MetaNetX MNXR94944.
- Acetyl-CoA + ACP <=> CoA + Acetyl-ACP in the cytosol. acetyl-CoA:[acyl-carrier-protein] S-acetyltransferase (EC 2.3.1.180), encoded by CP017183_1_1584 or CP017183_1_2543. KEGG R01624; MetaNetX MNXR95376.
- H+ + Malonyl-acyl-carrierprotein- + Acetyl-ACP => CO2 + Acetoacetyl-ACP + ACP in the cytosol. Acyl-[acyl-carrier-protein]:malonyl-[acyl-carrier-protein] C-acyltransferase (decarboxylating) (EC 2.3.1.179, 2.3.1.41), encoded by CP017183_1_1584 or CP017183_1_1588 or CP017183_1_2543 or CP017183_1_3008 or CP017183_1_4069 or CP017183_1_836. KEGG R04355; MetaNetX MNXR100912.
- NADP + (R)-3-Hydroxybutanoyl-[acyl-carrier protein] <=> H+ + NADPH + Acetoacetyl-ACP in the cytosol. (3R)-3-Hydroxybutanoyl-[acyl-carrier protein]:NADP+ oxidoreductase (EC 1.1.1.100), encoded by CP017183_1_1586 or CP017183_1_2543 or CP017183_1_4068. KEGG R04533; MetaNetX MNXR94951.
- Malonyl-CoA + ACP => CoA + Malonyl-acyl-carrierprotein- in the cytosol. Malonyl-CoA:[acyl-carrier-protein] S-malonyltransferase (EC 2.3.1.39), encoded by CP017183_1_1585 or CP017183_1_2543. KEGG R01626; MetaNetX MNXR101421.
- H+ + Octanoyl-ACP + Malonyl-acyl-carrierprotein- => CO2 + 3-oxodecanoyl-acp + ACP in the cytosol. Octanoyl-[acyl-carrier protein]:malonyl-[acyl-carrier-protein] C-acyltransferase (decarboxylating) (EC 2.3.1.179, 2.3.1.41), encoded by CP017183_1_1584 or CP017183_1_1588 or CP017183_1_2543 or CP017183_1_3008 or CP017183_1_4069 or CP017183_1_836. KEGG R04960; MetaNetX MNXR109251.
- H+ + NADPH + 3-oxodecanoyl-acp => NADP + (R)-3-Hydroxydecanoyl-[acyl-carrier protein] in the cytosol. (3R)-3-Hydroxydecanoyl-[acyl-carrier-protein]:NADP+ oxidoreductase (EC 1.1.1.100), encoded by CP017183_1_1586 or CP017183_1_2543 or CP017183_1_4068. KEGG R04534; MetaNetX MNXR94941.
- (R)-3-Hydroxydecanoyl-[acyl-carrier protein] <=> H2O + (2E)-Decenoyl-[acp] in the cytosol. (3R)-3-Hydroxybutanoyl-[acyl-carrier-protein] hydro-lyase (EC 4.2.1.59), encoded by CP017183_1_1478 or CP017183_1_2543 or CP017183_1_792. KEGG R04535; MetaNetX MNXR94876.
- H+ + NADH + (2E)-Decenoyl-[acp] => NAD + Decanoyl-ACP in the cytosol. Decanoyl-[acyl-carrier protein]:malonyl-CoA C-acyltransferase(decarboxylating, oxoacyl- and enoyl-reducing) (EC 1.3.1.9), encoded by CP017183_1_2371 or CP017183_1_2543. KEGG R04961; MetaNetX MNXR109252.
- H+ + Decanoyl-ACP + Malonyl-acyl-carrierprotein- => CO2 + 3-oxododecanoyl-acp + ACP in the cytosol. Decanoyl-[acyl-carrier protein]:malonyl-[acyl-carrier-protein] C-acyltransferase (decarboxylating) (EC 2.3.1.179, 2.3.1.41), encoded by CP017183_1_1584 or CP017183_1_1588 or CP017183_1_2543 or CP017183_1_3008 or CP017183_1_4069 or CP017183_1_836. KEGG R04963; MetaNetX MNXR109254.
- NADP + D-3-Hydroxydodecanoyl-[acp] <=> H+ + NADPH + 3-oxododecanoyl-acp in the cytosol. (3R)-3-Hydroxydodecanoyl-[acyl-carrier-protein]:NADP+ oxidoreductase (EC 1.1.1.100), encoded by CP017183_1_1586 or CP017183_1_2543 or CP017183_1_4068. KEGG R04964; MetaNetX MNXR94942.
- H+ + Myristoyl-ACP + Malonyl-acyl-carrierprotein- => CO2 + 3-oxohexadecanoyl-acp + ACP in the cytosol. Tetradecanoyl-[acyl-carrier protein]:malonyl-[acyl-carrier-protein] C-acyltransferase (decarboxylating) (EC 2.3.1.179, 2.3.1.41), encoded by CP017183_1_1584 or CP017183_1_1588 or CP017183_1_2543 or CP017183_1_3008 or CP017183_1_4069 or CP017183_1_836. KEGG R04968; MetaNetX MNXR109257.
- NADP + R-3-hydroxypalmitoyl-acyl-carrierprotein- <=> H+ + NADPH + 3-oxohexadecanoyl-acp in the cytosol. (3R)-3-Hydroxypalmitoyl-[acyl-carrier-protein]:NADP+ oxidoreductase (EC 1.1.1.100), encoded by CP017183_1_1586 or CP017183_1_2543 or CP017183_1_4068. KEGG R04543; MetaNetX MNXR94946.
- H+ + Butyryl-ACP + Malonyl-acyl-carrierprotein- => CO2 + 3-Oxohexanoyl-[acp] + ACP in the cytosol. butyryl-[acyl-carrier protein]:malonyl-[acyl-carrier-protein] C-acyltransferase (decarboxylating) (EC 2.3.1.179, 2.3.1.41), encoded by CP017183_1_1584 or CP017183_1_1588 or CP017183_1_2543 or CP017183_1_3008 or CP017183_1_4069 or CP017183_1_836. KEGG R04952; MetaNetX MNXR109245.
- NADP + D-3-Hydroxyhexanoyl-[acp] <=> H+ + NADPH + 3-Oxohexanoyl-[acp] in the cytosol. (3R)-3-Hydroxyhexanoyl-[acyl-carrier-protein]:NADP+ oxidoreductase (EC 1.1.1.100), encoded by CP017183_1_1586 or CP017183_1_2543 or CP017183_1_4068. KEGG R04953; MetaNetX MNXR94952.
- H+ + Hexanoyl-ACP + Malonyl-acyl-carrierprotein- => CO2 + 3-oxooctanoyl-acp + ACP in the cytosol. hexanoyl-[acyl-carrier protein]:malonyl-[acyl-carrier-protein] C-acyltransferase (decarboxylating) (EC 2.3.1.179, 2.3.1.41), encoded by CP017183_1_1584 or CP017183_1_1588 or CP017183_1_2543 or CP017183_1_3008 or CP017183_1_4069 or CP017183_1_836. KEGG R04957; MetaNetX MNXR109248.
- NADP + (R)-3-Hydroxyoctanoyl-[acyl-carrier protein] <=> H+ + NADPH + 3-oxooctanoyl-acp in the cytosol. (3R)-3-Hydroxyoctanoyl-[acyl-carrier-protein]:NADP+ oxidoreductase (EC 1.1.1.100), encoded by CP017183_1_1586 or CP017183_1_2543 or CP017183_1_4068. KEGG R04536; MetaNetX MNXR94953.
- H+ + Malonyl-acyl-carrierprotein- + cis-dec-3-enoyl-[acyl-carrier protein] => CO2 + ACP + 3-oxo-cis-dodec-5-enoyl-[acyl-carrier protein] in the cytosol. 3-oxoacyl-[acyl-carrier-protein] synthase (n-C12:1) (EC 2.3.1.179, 2.3.1.41), encoded by CP017183_1_1588 or CP017183_1_3008 or CP017183_1_4069 or CP017183_1_836.
- H+ + NADPH + 3-oxo-cis-dodec-5-enoyl-[acyl-carrier protein] <=> NADP + (R)-3-hydroxy-cis-dodec-5-enoyl-[acyl-carrier protein] in the cytosol. 3-oxoacyl-[acyl-carrier-protein] reductase (n-C12:1) (EC 1.1.1.100), encoded by CP017183_1_1586 or CP017183_1_4068.
- (R)-3-hydroxy-cis-dodec-5-enoyl-[acyl-carrier protein] => H2O + trans-3-cis-5-dodecenoyl-[acyl-carrier protein] in the cytosol. 3-hydroxyacyl-[acyl-carrier-protein] dehydratase (n-C12:1) (EC 4.2.1.59), encoded by CP017183_1_1478 or CP017183_1_792.
- H+ + NADH + trans-3-cis-5-dodecenoyl-[acyl-carrier protein] <=> NAD + cis-dodec-5-enoyl-[acyl-carrier protein] in the cytosol. enoyl-[acyl-carrier-protein] reductase (NADH) (n-C12:1) (EC 1.3.1.9), encoded by CP017183_1_2371.
- H+ + Malonyl-acyl-carrierprotein- + cis-dodec-5-enoyl-[acyl-carrier protein] => CO2 + ACP + 3-oxo-cis-myristol-7-eoyl-[acyl-carrier protein] in the cytosol. 3-oxoacyl-[acyl-carrier-protein] synthase (n-C14:1) (EC 2.3.1.179, 2.3.1.41), encoded by CP017183_1_1588 or CP017183_1_3008 or CP017183_1_4069 or CP017183_1_836.
- H+ + NADPH + 3-oxo-cis-myristol-7-eoyl-[acyl-carrier protein] <=> NADP + (R)-3-hydroxy-cis-myristol-7-eoyl-[acyl-carrier protein] in the cytosol. 3-oxoacyl-[acyl-carrier-protein] reductase (n-C14:1) (EC 1.1.1.100), encoded by CP017183_1_1586 or CP017183_1_4068.
- (R)-3-hydroxy-cis-myristol-7-eoyl-[acyl-carrier protein] => H2O + trans-3-cis-7-myristoleoyl-[acyl-carrier protein] in the cytosol. 3-hydroxyacyl-[acyl-carrier-protein] dehydratase (n-C14:1) (EC 4.2.1.59), encoded by CP017183_1_1478 or CP017183_1_792.
- H+ + NADH + trans-3-cis-7-myristoleoyl-[acyl-carrier protein] <=> NAD + Tetradecenoyl-ACP in the cytosol. enoyl-[acyl-carrier-protein] reductase (NADH) (n-C14:1) (EC 1.3.1.9), encoded by CP017183_1_2371.
- H+ + Malonyl-acyl-carrierprotein- + Tetradecenoyl-ACP => CO2 + ACP + 3-oxo-cis-palm-9-eoyl-[acyl-carrier protein] in the cytosol. 3-oxoacyl-[acyl-carrier-protein] synthase (n-C16:1) (EC 2.3.1.179, 2.3.1.41), encoded by CP017183_1_1588 or CP017183_1_3008 or CP017183_1_4069 or CP017183_1_836.
- H+ + NADPH + 3-oxo-cis-palm-9-eoyl-[acyl-carrier protein] <=> NADP + (R)-3-hydroxy-cis-palm-9-eoyl-[acyl-carrier protein] in the cytosol. 3-oxoacyl-[acyl-carrier-protein] reductase (n-C16:1) (EC 1.1.1.100), encoded by CP017183_1_1586 or CP017183_1_4068.
- (R)-3-hydroxy-cis-palm-9-eoyl-[acyl-carrier protein] => H2O + trans-3-cis-9-palmitoleoyl-[acyl-carrier protein] in the cytosol. 3-hydroxyacyl-[acyl-carrier-protein] dehydratase (n-C16:1) (EC 4.2.1.59), encoded by CP017183_1_1478 or CP017183_1_792.
- H+ + NADH + trans-3-cis-9-palmitoleoyl-[acyl-carrier protein] <=> NAD + Hexadecenoyl-ACP in the cytosol. enoyl-[acyl-carrier-protein] reductase (NADH) (n-C16:1) (EC 1.3.1.9), encoded by CP017183_1_2371.
- H+ + Malonyl-acyl-carrierprotein- + Hexadecenoyl-ACP => CO2 + ACP + 3-oxo-cis-vacc-11-enoyl-[acyl-carrier protein] in the cytosol. 3-oxoacyl-[acyl-carrier-protein] synthase (n-C18:1) (EC 2.3.1.179, 2.3.1.41), encoded by CP017183_1_1588 or CP017183_1_3008 or CP017183_1_4069 or CP017183_1_836.
- H+ + NADPH + 3-oxo-cis-vacc-11-enoyl-[acyl-carrier protein] <=> NADP + (R)-3-hydroxy-cis-vacc-11-enoyl-[acyl-carrier protein] in the cytosol. 3-oxoacyl-[acyl-carrier-protein] reductase (n-C18:1) (EC 1.1.1.100), encoded by CP017183_1_1586 or CP017183_1_4068.
- (R)-3-hydroxy-cis-vacc-11-enoyl-[acyl-carrier protein] => H2O + trans-3-cis-11-vacceoyl-[acyl-carrier protein] in the cytosol. 3-hydroxyacyl-[acyl-carrier-protein] dehydratase (n-C18:1) (EC 4.2.1.59), encoded by CP017183_1_1478 or CP017183_1_792.
- H+ + NADH + trans-3-cis-11-vacceoyl-[acyl-carrier protein] <=> NAD + Octadecenoyl-ACP in the cytosol. enoyl-[acyl-carrier-protein] reductase (NADH) (n-C18:1) (EC 1.3.1.9), encoded by CP017183_1_2371.
- H+ + Malonyl-acyl-carrierprotein- + Palmitoyl-ACP => CO2 + ACP + 3-Oxooctadecanoyl-[acyl-carrier protein] in the cytosol. 3-oxoacyl-[acyl-carrier-protein] synthase (n-C18:0) (EC 2.3.1.179, 2.3.1.41), encoded by CP017183_1_1588 or CP017183_1_3008 or CP017183_1_4069 or CP017183_1_836.
- H+ + NADPH + 3-Oxooctadecanoyl-[acyl-carrier protein] <=> NADP + R-3-Hydroxyoctadecanoyl-acyl-carrierprotein- in the cytosol. 3-oxoacyl-[acyl-carrier-protein] reductase (n-C18:0) (EC 1.1.1.100), encoded by CP017183_1_1586 or CP017183_1_4068.
- R-3-Hydroxyoctadecanoyl-acyl-carrierprotein- => H2O + trans-octadec-2-enoyl-[acyl-carrier protein] in the cytosol. 3-hydroxyacyl-[acyl-carrier-protein] dehydratase (n-C18:0) (EC 4.2.1.59), encoded by CP017183_1_1478 or CP017183_1_792. KEGG R07764; MetaNetX MNXR94883.
- 12 H+ + 8 NADPH + 4 Malonyl-acyl-carrierprotein- + Iso-C6:0 ACP => 4 H2O + 4 CO2 + 8 NADP + 4 ACP + Iso-C14:0 ACP in the cytosol. b-ketoacyl synthetase (Iso-C14:0) (EC 2.3.1.179, 2.3.1.41), encoded by CP017183_1_1588 or CP017183_1_3008 or CP017183_1_4069 or CP017183_1_836.
- 12 H+ + 8 NADPH + 4 Malonyl-acyl-carrierprotein- + Iso-C7:0 ACP => 4 H2O + 4 CO2 + 8 NADP + 4 ACP + iso-C15:0 ACP in the cytosol. b-ketoacyl synthetase (Iso-C15:0) (EC 2.3.1.179, 2.3.1.41), encoded by CP017183_1_1588 or CP017183_1_3008 or CP017183_1_4069 or CP017183_1_836.
- 15 H+ + 10 NADPH + 5 Malonyl-acyl-carrierprotein- + Fatty Acid (n-C5:0 ACP) => 5 H2O + 5 CO2 + 10 NADP + 5 ACP + pentadecanoyl-ACP (n-C15:0ACP) in the cytosol. b-ketoacyl synthetase (C15:0) (EC 2.3.1.179, 2.3.1.41), encoded by CP017183_1_1588 or CP017183_1_3008 or CP017183_1_4069 or CP017183_1_836.
- 15 H+ + 10 NADPH + 5 Malonyl-acyl-carrierprotein- + Iso-C6:0 ACP => 5 H2O + 5 CO2 + 10 NADP + 5 ACP + Iso-C16:0 ACP in the cytosol. b-ketoacyl synthetase (Iso-C16:0) (EC 2.3.1.179, 2.3.1.41), encoded by CP017183_1_1588 or CP017183_1_3008 or CP017183_1_4069 or CP017183_1_836.
- 18 H+ + 12 NADPH + 6 Malonyl-acyl-carrierprotein- + Fatty Acid (n-C5:0 ACP) => 6 H2O + 6 CO2 + 12 NADP + 6 ACP + heptadecanoyl-ACP (n-C17:0ACP) in the cytosol. b-ketoacyl synthetase (C17:0) (EC 2.3.1.179, 2.3.1.41), encoded by CP017183_1_1588 or CP017183_1_3008 or CP017183_1_4069 or CP017183_1_836.
- (R)-3-Hydroxybutanoyl-[acyl-carrier protein] => H2O + But-2-enoyl-[acyl-carrier protein] in the cytosol. (3R)-3-Hydroxybutanoyl-[acyl-carrier-protein] hydro-lyase (EC 4.2.1.59), encoded by CP017183_1_1478 or CP017183_1_792. KEGG R04428; MetaNetX MNXR94886.
- H+ + NADH + But-2-enoyl-[acyl-carrier protein] => NAD + Butyryl-ACP in the cytosol. Butyryl-[acyl-carrier protein]:malonyl-CoA C-acyltransferase(decarboxylating, oxoacyl- and enoyl-reducing) (EC 1.3.1.9), encoded by CP017183_1_2371 or CP017183_1_2543. KEGG R04429; MetaNetX MNXR108883.
- (R)-3-Hydroxyacyl-[acyl-carrier protein] <=> H2O + But-2-enoyl-[acyl-carrier protein] in the cytosol. 3-hydroxyacyl-[acyl-carrier-protein] dehydratase (n-C4:0) (EC 4.2.1.59), encoded by CP017183_1_1478 or CP017183_1_792.
- D-3-Hydroxyhexanoyl-[acp] <=> H2O + (2E)-Hexenoyl-[acp] in the cytosol. (3R)-3-Hydroxybutanoyl-[acyl-carrier-protein] hydro-lyase (EC 4.2.1.59), encoded by CP017183_1_1478 or CP017183_1_2543 or CP017183_1_792. KEGG R04954; MetaNetX MNXR94887.
- H+ + NADH + (2E)-Hexenoyl-[acp] => NAD + Hexanoyl-ACP in the cytosol. Hexanoyl-[acyl-carrier protein]:malonyl-CoA C-acyltransferase(decarboxylating, oxoacyl- and enoyl-reducing) (EC 1.3.1.9), encoded by CP017183_1_2371 or CP017183_1_2543. KEGG R04955; MetaNetX MNXR109246.
- R-3-hydroxypalmitoyl-acyl-carrierprotein- <=> H2O + (2E)-Hexadecenoyl-[acp] in the cytosol. (3R)-3-Hydroxypalmitoyl-[acyl-carrier-protein] hydro-lyase (EC 4.2.1.59), encoded by CP017183_1_1478 or CP017183_1_2543 or CP017183_1_792. KEGG R04544; MetaNetX MNXR94881.
- H+ + NADH + (2E)-Hexadecenoyl-[acp] => NAD + hexadecanoyl-acp in the cytosol. Hexadecanoyl-[acyl-carrier protein]:malonyl-CoA C-acyltransferase(decarboxylating, oxoacyl- and enoyl-reducing) (EC 1.3.1.9), encoded by CP017183_1_2371 or CP017183_1_2543. KEGG R04969; MetaNetX MNXR109258.
- H+ + NADH + (2E)-Hexadecenoyl-[acp] => NAD + Palmitoyl-ACP in the cytosol. trans hexadecenoyl-[acp] reductase (EC 1.3.1.9), encoded by CP017183_1_2371.
- (R)-3-Hydroxyoctanoyl-[acyl-carrier protein] => H2O + (2E)-Octenoyl-[acp] in the cytosol. (3R)-3-Hydroxybutanoyl-[acyl-carrier-protein] hydro-lyase (EC 4.2.1.59), encoded by CP017183_1_1478 or CP017183_1_2543 or CP017183_1_792. KEGG R04537; MetaNetX MNXR94888.
- H+ + NADH + (2E)-Octenoyl-[acp] => NAD + Octanoyl-ACP in the cytosol. Octanoyl-[acyl-carrier protein]:malonyl-CoA C-acyltransferase(decarboxylating, oxoacyl- and enoyl-reducing) (EC 1.3.1.9), encoded by CP017183_1_2371 or CP017183_1_2543. KEGG R04958; MetaNetX MNXR109249.
- HMA <=> H2O + (2E)-Tetradecenoyl-[acp] in the cytosol. (3R)-3-Hydroxypalmitoyl-[acyl-carrier-protein] hydro-lyase (EC 4.2.1.59), encoded by CP017183_1_1478 or CP017183_1_2543 or CP017183_1_792. KEGG R04568; MetaNetX MNXR94879.
- H+ + NADH + (2E)-Tetradecenoyl-[acp] => NAD + Myristoyl-ACP in the cytosol. Tetradecanoyl-[acyl-carrier protein]:malonyl-CoA C-acyltransferase(decarboxylating, oxoacyl- and enoyl-reducing) (EC 1.3.1.9), encoded by CP017183_1_2371 or CP017183_1_2543. KEGG R04966; MetaNetX MNXR109255.
- H+ + NADPH + 4-methyl-3-oxo-hexanoyl-ACP <=> NADP + 4-methyl-3-hydroxy-hexanoyl-ACP in the cytosol. 4-methyl-3-oxo-hexanoyl-ACP:NADP+ oxidoreductase (EC 1.1.1.100), encoded by CP017183_1_1586 or CP017183_1_4068.
- H+ + NADPH + 6-methyl-3-oxo-octanoyl-ACP <=> NADP + 6-methyl-3-hydroxy-octanoyl-ACP in the cytosol. 6-methyl-3-oxo-octanoyl-ACP:NADP+ oxidoreductase (EC 1.1.1.100), encoded by CP017183_1_1586 or CP017183_1_4068.
- H+ + NADPH + 8-methyl-3-oxo-decanoyl-ACP <=> NADP + 8-methyl-3-hydroxy-decanoyl-ACP in the cytosol. 8-methyl-3-oxo-decanoyl-ACP:NADP+ oxidoreductase (EC 1.1.1.100), encoded by CP017183_1_1586 or CP017183_1_4068.
- H+ + NADPH + 10-methyl-3-oxo-dodecanoyl-ACP <=> NADP + 10-methyl-3-hydroxy-dodecanoyl-ACP in the cytosol. 10-methyl-3-oxo-dodecanoyl-ACP:NADP+ oxidoreductase (EC 1.1.1.100), encoded by CP017183_1_1586 or CP017183_1_4068.
- H+ + NADPH + 12-methyl-3-oxo-tetra-decanoyl-ACP <=> NADP + 12-methyl-3-hydroxy-tetra-decanoyl-ACP in the cytosol. 12-methyl-3-oxo-tetra-decanoyl-ACP:NADP+ oxidoreductase (EC 1.1.1.100), encoded by CP017183_1_1586 or CP017183_1_4068.
- H+ + NADPH + 14-methyl-3-oxo-hexa-decanoyl-ACP <=> NADP + 14-methyl-3-hydroxy-hexa-decanoyl-ACP in the cytosol. 14-methyl-3-oxo-hexa-decanoyl-ACP:NADP+ oxidoreductase (EC 1.1.1.100), encoded by CP017183_1_1586 or CP017183_1_4068.
- H+ + NADPH + 5-methyl-3-oxo-hexanoyl-ACP <=> NADP + 5-methyl-3-hydroxy-hexanoyl-ACP in the cytosol. 5-methyl-3-oxo-hexanoyl-ACP:NADP+ oxidoreductase (EC 1.1.1.100), encoded by CP017183_1_1586 or CP017183_1_4068.
- H+ + NADPH + 7-methyl-3-oxo-octanoyl-ACP <=> NADP + 7-methyl-3-hydroxy-octanoyl-ACP in the cytosol. 7-methyl-3-oxo-octanoyl-ACP:NADP+ oxidoreductase (EC 1.1.1.100), encoded by CP017183_1_1586 or CP017183_1_4068.
- H+ + NADPH + 9-methyl-3-oxo-decanoyl-ACP <=> NADP + 9-methyl-3-hydroxy-decanoyl-ACP in the cytosol. 9-methyl-3-oxo-decanoyl-ACP:NADP+ oxidoreductase (EC 1.1.1.100), encoded by CP017183_1_1586 or CP017183_1_4068.
- H+ + NADPH + 11-methyl-3-oxo-dodecanoyl-ACP <=> NADP + 11-methyl-3-hydroxy-dodecanoyl-ACP in the cytosol. 11-methyl-3-oxo-dodecanoyl-ACP:NADP+ oxidoreductase (EC 1.1.1.100), encoded by CP017183_1_1586 or CP017183_1_4068.
- H+ + NADPH + 13-methyl-3-oxo-tetra-decanoyl-ACP <=> NADP + 13-methyl-3-hydroxy-tetra-decanoyl-ACP in the cytosol. 13-methyl-3-oxo-tetra-decanoyl-ACP:NADP+ oxidoreductase (EC 1.1.1.100), encoded by CP017183_1_1586 or CP017183_1_4068.
- H+ + NADPH + 15-methyl-3-oxo-hexa-decanoyl-ACP <=> NADP + 15-methyl-3-hydroxy-hexa-decanoyl-ACP in the cytosol. 15-methyl-3-oxo-hexa-decanoyl-ACP:NADP+ oxidoreductase (EC 1.1.1.100), encoded by CP017183_1_1586 or CP017183_1_4068.
- H+ + NADPH + 4-methyl-3-oxo-pentanoyl-ACP <=> NADP + 4-methyl-3-hydroxy-pentanoyl-ACP in the cytosol. 4-methyl-3-oxo-pentanoyl-ACP:NADP+ oxidoreductase (EC 1.1.1.100), encoded by CP017183_1_1586 or CP017183_1_4068.
- H+ + NADPH + 6-methyl-3-oxo-heptanoyl-ACP <=> NADP + 6-methyl-3-hydroxy-heptanoyl-ACP in the cytosol. 6-methyl-3-oxo-heptanoyl-ACP:NADP+ oxidoreductase (EC 1.1.1.100), encoded by CP017183_1_1586 or CP017183_1_4068.
- H+ + NADPH + 8-methyl-3-oxo-nonanoyl-ACP <=> NADP + 8-methyl-3-hydroxy-nonanoyl-ACP in the cytosol. 8-methyl-3-oxo-nonanoyl-ACP:NADP+ oxidoreductase (EC 1.1.1.100), encoded by CP017183_1_1586 or CP017183_1_4068.
- H+ + NADPH + 10-methyl-3-oxo-undecanoyl-ACP <=> NADP + 10-methyl-3-hydroxy-undecanoyl-ACP in the cytosol. 10-methyl-3-oxo-undecanoyl-ACP:NADP+ oxidoreductase (EC 1.1.1.100), encoded by CP017183_1_1586 or CP017183_1_4068.
- H+ + NADPH + 12-methyl-3-oxo-tridecanoyl-ACP <=> NADP + 12-methyl-3-hydroxy-tridecanoyl-ACP in the cytosol. 12-methyl-3-oxo-tridecanoyl-ACP:NADP+ oxidoreductase (EC 1.1.1.100), encoded by CP017183_1_1586 or CP017183_1_4068.
- H+ + NADPH + 14-methyl-3-oxo-pentadecanoyl-ACP <=> NADP + 14-methyl-3-hydroxy-pentadecanoyl-ACP in the cytosol. 14-methyl-3-oxo-pentadecanoyl-ACP:NADP+ oxidoreductase (EC 1.1.1.100), encoded by CP017183_1_1586 or CP017183_1_4068.
- H+ + NADPH + 3-Oxooctodecanoyl-ACP <=> NADP + 3-Hydroxyoctodecanoyl-ACP in the cytosol. 3-Hydroxyoctodecanoyl-ACP:NADP+ oxidoreductase (EC 1.1.1.100), encoded by CP017183_1_1586 or CP017183_1_4068.
- H+ + NADH + trans-2,3-Dehydroacyl-[acyl-carrier protein] => NAD + Acyl-[acyl-carrier protein] in the cytosol. acyl-[acyl-carrier-protein]:NAD+ oxidoreductase (EC 1.3.1.9), encoded by CP017183_1_2371. KEGG R01403; MetaNetX MNXR106970.
- S-Adenosyl-L-methionine + Phospholipid olefinic fatty acid => H+ + S-Adenosyl-homocysteine + Phospholipid cyclopropane fatty acid in the cytosol. S-Adenosyl-L-methionine:unsaturated-phospholipid methyltransferase (cyclizing) (EC 2.1.1.79), encoded by CP017183_1_1859. KEGG R03411; MetaNetX MNXR108154.
- R-3-hydroxypalmitoyl-acyl-carrierprotein- <=> H2O + 2-Hexadecenoyl-[acyl-carrier protein] in the cytosol. (3R)-3-Hydroxypalmitoyl-[acyl-carrier protein] hydro-lyase (EC 4.2.1.59), encoded by CP017183_1_1478 or CP017183_1_792.
- H+ + NADH + (2E)-Octadecenoyl-[acp] => NAD + Stearoyl-[acyl-carrier protein] in the cytosol. rxn07579 (EC 1.3.1.9), encoded by CP017183_1_2371. KEGG R07765; MetaNetX MNXR111353.
- 2 S-Adenosyl-L-methionine + phosphatidylethanolamine dihexadec-9enoyl => 3 H+ + 2 S-Adenosyl-homocysteine + cyclopropane phosphatidylethanolamine dihexadec-9,10-cyclo-anoyl in the cytosol. cyclopropane fatty acid synthase (Phosphatidylethanolamine, n-C16:0) (EC 2.1.1.79), encoded by CP017183_1_1859.
- 2 S-Adenosyl-L-methionine + Phosphatidylglycerol dihexadec-9-enoyl => 2 H+ + 2 S-Adenosyl-homocysteine + cyclopropane phosphatidylglycerol dihexadec-9,10-cyclo-anoyl in the cytosol. cyclopropane fatty acid synthase (Phosphatidylglycerol, n-C16:0) (EC 2.1.1.79), encoded by CP017183_1_1859.
- 2 S-Adenosyl-L-methionine + phosphatidylethanolamine dioctadec-11-enoyl => 3 H+ + 2 S-Adenosyl-homocysteine + cyclopropane phosphatidylethanolamine dioctadec-11,12-cyclo-anoyl in the cytosol. cyclopropane fatty acid synthase (Phosphatidylethanolamine, n-C18:0) (EC 2.1.1.79), encoded by CP017183_1_1859.
- 2 S-Adenosyl-L-methionine + Phosphatidylglycerol dioctadec-11-enoyl => 2 H+ + 2 S-Adenosyl-homocysteine + cyclopropane phosphatidylglycerol dioctadec-11,12-cyclo-anoyl in the cytosol. cyclopropane fatty acid synthase (Phosphatidylglycerol, n-C18:0) (EC 2.1.1.79), encoded by CP017183_1_1859.
- H2O + 6-O-mycolyl-trehalose-6-phosphate-c0 => Phosphate + alpha,alpha'-Trehalose 6-mycolate in the cytosol. 6-O-mycolyl-trehalose-6-phosphatase (EC 3.1.3.12), encoded by CP017183_1_2656.
- H2O + 6-O-cis-methoxy-mycolyl-trehalose 6-phosphate => Phosphate + trehalose-cis-methoxy-mono-mycolate in the cytosol. 6-O-cis-methoxy-mycolyl-trehalose-6-phosphatase (EC 3.1.3.12), encoded by CP017183_1_2656.
- H2O + 6-O-trans-methoxy-mycolyl-trehalose 6-phosphate => Phosphate + trehalose-trans-methoxy-mono-mycolate in the cytosol. 6-O-trans-methoxy-mycolyl-trehalose-6-phosphatase (EC 3.1.3.12), encoded by CP017183_1_2656.
- H2O + 6-O-cis-keto-mycolyl-trehalose 6-phosphate => Phosphate + trehalose-cis-keto-mono-mycolate in the cytosol. 6-O-cis-keto-mycolyl-trehalose-6-phosphatase (EC 3.1.3.12), encoded by CP017183_1_2656.
- H2O + 6-O-trans-keto-mycolyl-trehalose 6-phosphate => Phosphate + trehalose-trans-keto-mono-mycolate in the cytosol. 6-O-trans-keto-mycolyl-trehalose-6-phosphatase (EC 3.1.3.12), encoded by CP017183_1_2656.

Genes: CP017183_1_2656, CP017183_1_2371, CP017183_1_2543, CP017183_1_1478, CP017183_1_792, CP017183_1_1586, CP017183_1_4068, CP017183_1_1584, CP017183_1_1588, CP017183_1_3008, CP017183_1_4069, CP017183_1_836, CP017183_1_1585, CP017183_1_1859